Path2Models BMID000000142607: Lysine biosynthesis
Organism: Bifidobacterium breve (strain NCIMB 8807 / UCC2003)
14 reactions and 16 genes.
The model assigns no subsystems; reactions are grouped by the KEGG pathway of their KEGG reaction, so a group may be only a fragment of its pathway. Arrows are two-way because the pipeline did not curate directions.

1. ATP:L-aspartate 4-phosphotransferase, EC 2.7.2.4
   ATP + L-aspartate(1-) ⇌ 4-phosphonato-L-aspartic acid(2-) + ADP  (intracellular)
   Genes: Bbr_0147 or Bbr_0148

2. L-Aspartate-4-semialdehyde:NADP+ oxidoreductase (phosphorylating), EC 1.2.1.11
   H(+) + 4-phosphonato-L-aspartic acid(2-) + NADPH ⇌ L-aspartate 4-semialdehyde + NADP(+) + phosphate  (intracellular)
   Genes: Bbr_0149

3. L-Homoserine:NAD+ oxidoreductase, EC 1.1.1.3
   H(+) + NADH(2-) + L-aspartate 4-semialdehyde ⇌ L-homoserine zwitterion + NAD(+)  (intracellular)
   Genes: Bbr_1751

4. L-homoserine:NADP+ oxidoreductase, EC 1.1.1.3
   H(+) + L-aspartate 4-semialdehyde + NADPH ⇌ L-homoserine zwitterion + NADP(+)  (intracellular)
   Genes: Bbr_1751

5. 2,3,4,5-Tetrahydrodipicolinate:NADP+ oxidoreductase, EC 1.3.1.26
   H(+) + NADPH + (S)-2,3-dihydrodipicolinate ⇌ (S)-2,3,4,5-tetrahydrodipicolinate(2-) + NADP(+)  (intracellular)
   Genes: Bbr_0508

6. 2,3,4,5-Tetrahydrodipicolinate:NAD+ oxidoreductase, EC 1.3.1.26
   H(+) + NADH(2-) + (S)-2,3-dihydrodipicolinate ⇌ (S)-2,3,4,5-tetrahydrodipicolinate(2-) + NAD(+)  (intracellular)
   Genes: Bbr_0508

7. Succinyl-CoA:2,3,4,5-tetrahydropyridine-2,6-dicarboxylate N-succinyltransferase, EC 2.3.1.117
   H2O + (S)-2,3,4,5-tetrahydrodipicolinate(2-) + succinyl-CoA(5-) ⇌ CoA + L-2-succinylamino-6-oxoheptanedioate(3-)  (intracellular)
   Genes: Bbr_1461

8. L-aspartate-4-semialdehyde hydro-lyase [adding pyruvate and cyclizing; (2S,4S)-4-hydroxy-2,3,4,5-tetrahydrodipicolinate-forming], EC 4.3.3.-, 4.3.3.7
   pyruvate + L-aspartate 4-semialdehyde ⇌ H(+) + H2O + (4S)-4-hydroxy-2,3,4,5-tetrahydro-(2S)-dipicolinate  (intracellular)
   Genes: Bbr_0168 or Bbr_0509 or Bbr_1289 or Bbr_1740

9. UDP-N-acetylmuramoyl-L-alanyl-D-glutamyl-meso-2,6-diaminoheptanedioate:D-alanyl-D-alanine ligase(ADP-forming), EC 6.3.2.10, 6.3.2.15
   H(+) + UDP-N-acetylmuramoyl-L-alanyl-D-glutamyl-6-carboxy-L-lysyl-D-alanyl-D-alanine + ADP + phosphate ⇌ UDP-N-acetylmuramoyl-L-alanyl-D-gamma-glutamyl-meso-2,6-diaminoheptanedioate(4-) + ATP + D-alanyl-D-alanine  (intracellular)
   Genes: Bbr_1261

10. UDP-N-acetylmuramoyl-L-alanyl-D-glutamate:(L)-meso-2,6-diaminoheptanedioate gamma-ligase (ADP-forming), EC 6.3.2.13
   H(+) + UDP-N-acetylmuramoyl-L-alanyl-D-gamma-glutamyl-meso-2,6-diaminoheptanedioate(4-) + ADP + phosphate ⇌ ATP + meso-2,6-diaminopimelic acid dizwitterion + UDP-N-acetylmuramoyl-L-alanyl-D-glutamate(4-)  (intracellular)
   Genes: Bbr_1240

11. LL-2,6-Diaminoheptanedioate 2-epimerase, EC 5.1.1.7
   (2S,6S)-2,6-diaminopimelic acid dizwitterion ⇌ meso-2,6-diaminopimelic acid dizwitterion  (intracellular)
   Genes: Bbr_0647

12. meso-2,6-diaminoheptanedioate carboxy-lyase (L-lysine-forming), EC 4.1.1.20
   H(+) + meso-2,6-diaminopimelic acid dizwitterion ⇌ CO(2) + L-lysinium(1+)  (intracellular)
   Genes: Bbr_1753

13. N-Succinyl-LL-2,6-diaminoheptanedioate amidohydrolase, EC 3.5.1.18
   succinate(2-) + (2S,6S)-2,6-diaminopimelic acid dizwitterion ⇌ N-(3-carboxylatopropionyl)-LL-2,6-diaminopimelate(2-) + H2O  (intracellular)
   Genes: Bbr_1738

14. 2-Hydroxybutane-1,2,4-tricarboxylate hydro-lyase, EC 4.2.1.114, 4.2.1.36, 4.2.1.79
   H2O + but-1-ene-1,2,4-tricarboxylate ⇌ (2R)-homocitrate  (intracellular)
   Genes: Bbr_1195

Genes: Bbr_0147, Bbr_0148, Bbr_0149, Bbr_1751, Bbr_1261, Bbr_0168, Bbr_0509, Bbr_1289, Bbr_1740, Bbr_0508, Bbr_1461, Bbr_1738, Bbr_0647, Bbr_1753, Bbr_1240, Bbr_1195